One subsystem of Gut microbiome atlas model msp_1093, a genome-scale metabolic model of [Clostridium] sp. 27 14 (metagenomic species pangenome msp_1093): 3 reactions.
The model file names no subsystems; reactions are grouped by the subsystem or pathway that their identifiers have in BiGG, VMH, KEGG or MetaCyc, so a group may be only a fragment of its pathway.

1. Acetyl-CoA:orthophosphate acetyltransferase, EC 2.3.1.8
   Phosphate + Acetyl-CoA + H+ ⇌ CoA + Acetylphosphate  (cytosol)

2. ATP:acetate phosphotransferase, EC 2.7.2.1, 2.7.2.15
   ADP + Acetylphosphate → ATP + Acetate + H+  (cytosol)

3. rxn01758
   H2O + NAD + 3-Sulfinoalanine → NADH + H+ + L-Cysteate  (cytosol)

Subsystem: Taurine and hypotaurine metabolism